One subsystem of 671267.0 (lanl/friendlyNets), a genome-scale metabolic model of Phocaeicola sartorii: 8 reactions and 6 genes.
The model file names no subsystems; reactions are grouped by the subsystem or pathway that their identifiers have in BiGG, VMH, KEGG or MetaCyc, so a group may be only a fragment of its pathway.

1. pyridoxine 5'-phosphate synthase, EC 2.6.99.2
   1-deoxy-D-xylulose5-phosphate + 3-Amino-2-oxopropyl phosphate => Phosphate + Pyridoxine phosphate + 2 H2O + H+  (cytosol)
   Genes: EOS15038.1

2. NAD-dependent threonine 4-phosphate dehydrogenase, EC 1.1.1.262
   4-(Phosphonooxy)-threonine + NAD <=> 2-Amino-3-oxo-4-phosphonooxybutyrate + NADH + H+  (cytosol)
   Genes: EOS13622.1

3. 4-phospho-D-erythronate:NAD+ 2-oxidoreductase, EC 1.1.1.290
   4-Phosphoerythronate + NAD <=> 2-Oxo-3-hydroxy-4-phosphobutanoate + NADH + H+  (cytosol)
   Genes: EOS16506.1

4. O-Phospho-4-hydroxy-L-threonine:2-oxoglutarate aminotransferase, EC 2.6.1.52
   2-Oxoglutarate + 4-(Phosphonooxy)-threonine <=> L-Glutamate + 2-Oxo-3-hydroxy-4-phosphobutanoate  (cytosol)
   Genes: EOS10181.1

5. ATP:pyridoxal 5'-phosphotransferase, EC 2.7.1.35
   Pyridoxal + ATP => Pyridoxal phosphate + ADP + H+  (cytosol)
   Genes: EOS11291.1

6. O-Phospho-4-hydroxy-L-threonine phospho-lyase (adding water), EC 4.2.3.1
   H2O + 4-(Phosphonooxy)-threonine => 4-Hydroxy-L-threonine + Phosphate  (cytosol)
   Genes: EOS08910.1

7. ATP:pyridoxine 5'-phosphotransferase, EC 2.7.1.-, 2.7.1.35
   Pyridoxol + ATP => ADP + H+ + Pyridoxine phosphate  (cytosol)
   Genes: EOS11291.1

8. ATP:pyridoxal 5'-phosphotransferase, EC 2.7.1.35
   PM + ATP => Pyridoxamine phosphate + ADP + H+  (cytosol)
   Genes: EOS11291.1

Genes: EOS15038.1, EOS13622.1, EOS16506.1, EOS11291.1, EOS08910.1, EOS10181.1

Subsystem: Vitamin B6 metabolism